Pathway: Lysine biosynthesis - Streptomyces sp. SM17
KEGG pathway stsm00300
Organism: Streptomyces sp. SM17 (Prokaryotes > Bacteria > Actinomycetota > Streptomyces)
The steps and any description are KEGG's general ones. This genome's genes are matched to them by orthology.
Only part of this genome's gene assignments is listed here.
Class: Metabolism > Amino acid metabolism

## Reactions
* 4-Phospho-L-aspartate => L-Aspartate 4-semialdehyde. L-Aspartate 4-semialdehyde + Orthophosphate + NADP+ <=> 4-Phospho-L-aspartate + NADPH + H+ (R02291, EC 1.2.1.11). Catalysed by aspartate-semialdehyde dehydrogenase: B9S66_08370.
* meso-2,6-Diaminoheptanedioate => L-Lysine. meso-2,6-Diaminoheptanedioate <=> L-Lysine + CO2 (R00451, EC 4.1.1.20). Catalysed by diaminopimelate decarboxylase: lysA (B9S66_22380).
* 2,3,4,5-Tetrahydrodipicolinate => N-Succinyl-2-L-amino-6-oxoheptanedioate. Succinyl-CoA + 2,3,4,5-Tetrahydrodipicolinate + H2O <=> CoA + N-Succinyl-2-L-amino-6-oxoheptanedioate (R04365, EC 2.3.1.117). Catalysed by 2,3,4,5-tetrahydropyridine-2,6-dicarboxylate N-succinyltransferase: dapD (B9S66_05110).
